1671629.0 (lanl/friendlyNets): genome-scale metabolic model of Syntrophomonas sp. DTU018
File 1671629.0.xml in the GitHub repository lanl/friendlyNets.

The model has 788 reactions, 840 metabolites and 523 genes. Metabolites by compartment: cytosol 783, extracellular space 57.
The model file names no subsystems; reactions are grouped by the subsystem or pathway that their identifiers have in BiGG, VMH, KEGG or MetaCyc, so a group may be only a fragment of its pathway.

Subsystems (reactions, genes):
- Reactions with no subsystem: 165, 154
- Transport: 65, 60
- Exchange and demand reactions: 60, 0
- Purine metabolism: 48, 32
- Pyrimidine metabolism: 32, 25
- Porphyrin and chlorophyll metabolism: 30, 18
- Fatty acid biosynthesis: 24, 10
- Glycine, serine and threonine metabolism: 19, 22
- Arginine and proline metabolism: 18, 16
- Phenylalanine, tyrosine and tryptophan biosynthesis: 17, 16
- Ubiquinone and other terpenoid-quinone biosynthesis: 14, 4
- Fatty acid elongation: 13, 5
- Pantothenate and CoA biosynthesis: 12, 5
- Nicotinate and nicotinamide metabolism: 12, 10
- Glycolysis / Gluconeogenesis: 12, 15
- Terpenoid backbone biosynthesis: 12, 10
- Alanine, aspartate and glutamate metabolism: 11, 16
- Valine, leucine and isoleucine biosynthesis: 11, 9
- Fatty Acid Degradation: 11, 15
- Lysine biosynthesis: 11, 10
- Histidine metabolism: 10, 9
- Cysteine and methionine metabolism: 9, 10
- Thiamine metabolism: 9, 7
- Valine, leucine and isoleucine degradation: 9, 8
- Folate biosynthesis: 8, 4
- Riboflavin metabolism: 8, 3
- One carbon pool by folate: 7, 5
- molybdenum cofactor biosynthesis: 7, 12
- Amino sugar and nucleotide sugar metabolism: 7, 6
- biotin biosynthesis I: 6, 4
- Pentose phosphate pathway: 5, 6
- Peptidoglycan biosynthesis: 5, 5
- cyanophycin metabolism: 4, 2
- Lysine degradation: 3, 3
- Methane metabolism: 3, 4
- Glycerolipid metabolism: 3, 2
- Citrate cycle (TCA cycle): 3, 9
- Streptomycin biosynthesis: 3, 3
- Phenylalanine metabolism: 3, 3
- Glycerophospholipid metabolism: 3, 1
- Galactose metabolism: 3, 3
- Propanoate metabolism: 3, 5
- Biotin metabolism: 3, 2
- superpathway of chorismate metabolism: 3, 1
- Butanoate metabolism: 3, 6
- Pyruvate metabolism: 3, 5
- ubiquinol-8 biosynthesis (eukaryotic): 3, 0
- superpathway of branched chain amino acid biosynthesis: 3, 0
- Glyoxylate and dicarboxylate metabolism: 2, 10
- Inositol phosphate metabolism: 2, 1
- Carbon fixation in photosynthetic organisms: 2, 3
- Lipoic acid metabolism: 2, 4
- Fructose and mannose metabolism: 2, 2
- D-Alanine metabolism: 2, 3
- Sulfur metabolism: 2, 2
- beta-Alanine metabolism: 2, 2
- long-chain fatty acid activation: 2, 1
- thiazole biosynthesis II (aerobic bacteria): 2, 2
- bis(guanylyl molybdenum cofactor) biosynthesis: 2, 1
- UDP-N-acetylmuramoyl-pentapeptide biosynthesis III (meso-diaminopimelate containing): 2, 0
- Benzoate degradation: 1, 2
- (aminomethyl)phosphonate degradation: 1, 1
- poly(ribitol phosphate) wall teichoic acid biosynthesis I (B. subtilis): 1, 1
- L-lysine biosynthesis I: 1, 1
- Aminoacyl-tRNA biosynthesis: 1, 1
- rubber biosynthesis: 1, 1
- Glutathione metabolism: 1, 3
- ATP biosynthesis: 1, 9
- Vitamin B6 metabolism: 1, 1
- acetoin degradation: 1, 2
- ophiobolin F biosynthesis: 1, 1
- Selenocompound metabolism: 1, 1
- Lipopolysaccharide biosynthesis: 1, 2
- 9-decynoate biosynthesis: 1, 2
- sedoheptulose bisphosphate bypass: 1, 2
- thiamine diphosphate biosynthesis I (E. coli): 1, 1
- biotin biosynthesis II: 1, 1
- thiazole biosynthesis I (facultative anaerobic bacteria): 1, 1
- guanylyl molybdenum cofactor biosynthesis: 1, 1
- pyruvate fermentation to acetate and lactate I: 1, 1
- S-methyl-5'-thioadenosine degradation III: 1, 2
- methylerythritol phosphate pathway I: 1, 1
- Nitrogen metabolism: 1, 0
- Tryptophan metabolism: 1, 0
- L-lysine degradation VII: 1, 0
- enterobacterial common antigen biosynthesis: 1, 0
- pyridoxal 5'-phosphate biosynthesis II: 1, 0
- Tyrosine metabolism: 1, 0

Biomass reaction biomass: 0.00719528 Siroheme + 0.00719528 Mn2+ + 0.00309563 glycerol teichoic acid (n=45), linked, unsubstituted + 0.0251172 Phosphatidylglycerol dioctadecanoyl + 0.00309563 Stearoyllipoteichoic acid (n=24), linked, unsubstituted + 0.00719528 Sulfate + 0.00309563 Stearoyllipoteichoic acid (n=24), linked, glucose substituted + 0.0251172 phosphatidylethanolamine dioctadecanoyl + 0.00719528 Fe2+ + 0.00719528 Heme + 0.0251172 Stearoylcardiolipin (B. subtilis) + 0.00309563 Stearoyllipoteichoic acid (n=24), linked, N-acetyl-D-glucosamine + 0.00309563 glycerol teichoic acid (n=45), linked, D-ala substituted + 0.00309563 tcam + 0.00719528 Ca2+ + 0.00719528 GSH + 0.00309563 Stearoyllipoteichoic acid (n=24), linked, D-alanine substituted + 0.00719528 Cl- + 0.00309563 glycerol teichoic acid (n=45), linked, glucose substituted + 0.00719528 Pyridoxal phosphate + 0.0116907 dGTP + 0.00719528 S-Adenosyl-L-methionine + 0.409331 Glycine + 0.176189 L-Phenylalanine + RNA transcription + Protein biosynthesis + 0.161028 L-Proline + 0.00719528 Calomide + 0.00719528 Tetrahydrofolate + 0.00719528 FAD + 0.0544956 L-Tryptophan + 0.0151845 TTP + 0.0424026 GTP + 0.11104 L-Tyrosine + 0.186842 L-Threonine + 0.267561 L-Alanine + 0.0261242 CTP + 0.261005 L-Glutamine + 41.2914 ATP + 0.00719528 NADP + 0.056954 L-Cysteine + 0.00719528 BIOT + 0.193398 L-Arginine + 0.00719528 Putrescine + 0.34746 L-Leucine + 0.00719528 UDP-N-acetylglucosamine + 0.00719528 CoA + 0.00719528 ACP + 0.00719528 Spermidine + 0.148326 L-Aspartate + 0.00719528 TPP + 0.00719528 Mg + 0.00309563 Bactoprenyl diphosphate + 0.00719528 NAD + DNA replication + 0.261005 L-Glutamate + 0.00309563 Peptidoglycan polymer (n subunits) + 0.0151845 dATP + 0.00719528 FMN + 0.00719528 K+ + 0.216753 L-Serine + 0.00719528 Zn2+ + 0.00719528 Menaquinone 8 + 0.307716 L-Valine + 0.148326 L-Asparagine + 41.257 H+ + 0.0819482 L-Histidine + 0.113498 L-Methionine + 0.0116907 dCTP + 0.00719528 Riboflavin + 0.270429 L-Isoleucine + 0.0282247 UTP + 0.00719528 5-Methyltetrahydrofolate + 0.00719528 fe3 + 0.323695 L-Lysine + 0.00719528 10-Formyltetrahydrofolate + 0.00719528 Ubiquinone-8 + 0.00719528 Co2+ + 0.00719528 Cu2+ + 0.00719528 2-Demethylmenaquinone 8 => Biomass + 0.00719528 Cobinamide + 41.2498 Phosphate + 0.00719528 apo-ACP + 0.00719528 Dimethylbenzimidazole + 41.257 ADP + 0.0123825 Peptidoglycan polymer (n-1 subunits) + 45.354 H2O + 0.184897 PPi